Starch and sucrose metabolism in Parabacteroides merdae CL09T00C40
Subsystem of AGORA2 Parabacteroides merdae CL09T00C40, a genome-scale metabolic model of Parabacteroides merdae CL09T00C40, version 2.01. It holds 15 reactions and 14 genes.
Reactions are grouped by the subsystem they have in other AGORA2 strains.

- Maltose + maltotriose -> D-glucose + Maltotetraose in the cytoplasm. Amylomaltase (maltotriose) (EC 2.4.1.25), encoded by HMPREF1078_RS10730.
- Water + alpha-Methyl-D-glucoside <-> D-glucose + methanol in the cytoplasm. beta-glucosidase (methyl-alpha-D-glucoside) (EC 3.2.1.21), encoded by HMPREF1078_RS04300 or HMPREF1078_RS09875.
- Water + beta-Methylglucoside <-> D-glucose + methanol in the cytoplasm. beta-glucosidase (EC 3.2.1.21), encoded by HMPREF1078_RS09875 or HMPREF1078_RS04300.
- Maltose + Maltotetraose -> D-glucose + maltopentaose in the cytoplasm. Amylomaltase (maltotetraose) (EC 2.4.1.25), encoded by HMPREF1078_RS10730.
- Maltose + maltopentaose -> D-glucose + Maltohexaose in the cytoplasm. Amylomaltase (maltopentaose) (EC 2.4.1.25), encoded by HMPREF1078_RS10730.
- Maltose + Maltohexaose -> D-glucose + maltoheptaose in the cytoplasm. Amylomaltase (maltohexaose) (EC 2.4.1.25), encoded by HMPREF1078_RS10730.
- 8 Water + starch, structure 1 (1,6-{7[1,4-Glc], 4[1,4-Glc]}) -> 8 D-glucose + starch, structure 2 (1,6-{2[1,4-Glc], [1,4-Glc]}) in the periplasm. Alpha-Amylase, Extracellular (Strch1 -> Strch2), periplasmatic, no gene assigned.
- Water + starch, structure 2 (1,6-{2[1,4-Glc], [1,4-Glc]}) -> D-glucose + Maltose in the periplasm. Oligo-1, 6-Glucosidase (Strch2 ->Strch3), Extracellular, periplasmatic, no gene assigned.
- cellobiose + Water -> 2 D-glucose in the cytoplasm. 1,4-beta-D-Glucan glucohydrolase (EC 3.2.1.21), encoded by HMPREF1078_RS04300 or HMPREF1078_RS09875.
- Glycogen + hydrogenphosphate -> D-Glucose 1-phosphate in the cytoplasm. glycogen phosphorylase, encoded by HMPREF1078_RS08180 or HMPREF1078_RS14070.
- Water + Maltose -> 2 D-glucose in the cytoplasm. Alpha-Glucosidase (EC 3.2.1.20), encoded by HMPREF1078_RS10945 or HMPREF1078_RS00680 or HMPREF1078_RS06100 or HMPREF1078_RS05785 or HMPREF1078_RS00040 or HMPREF1078_RS01050 or HMPREF1078_RS10950.
- Acetyl-CoA + Maltose <-> Acetyl-maltose + Coenzyme A in the cytoplasm. maltose O-acetyltransferase (EC 2.3.1.79), encoded by HMPREF1078_RS03780.
- D-Glucose 6-phosphate + UDPglucose -> proton + alpha,alpha-Trehalose 6-phosphate + UDP in the cytoplasm. alpha,alpha-trehalose-phosphate synthase (UDP-forming) (EC 2.4.1.15), encoded by HMPREF1078_RS18215.
- Water + alpha,alpha-Trehalose 6-phosphate -> hydrogenphosphate + Trehalose in the cytoplasm. trehalose-phosphatase (EC 3.1.3.12), encoded by HMPREF1078_RS18215.
- Water + Trehalose -> 2 D-glucose in the cytoplasm. Alpha, Alpha-Trehalase (EC 3.2.1.28), no gene assigned.